Ubiquinone and other terpenoid-quinone biosynthesis in Clostridium botulinum (strain Eklund 17B / Type B)
Subsystem of Path2Models BMID000000140673, a genome-scale metabolic model of Clostridium botulinum (strain Eklund 17B / Type B). It holds 4 reactions and 3 genes.
The model assigns no subsystems; reactions are grouped by the KEGG pathway of their KEGG reaction, so a group may be only a fragment of its pathway. Arrows are two-way because the pipeline did not curate directions.

reaction | equation | compartment | EC | gene rule | PMID
MNXR32524_i: L-tyrosine:2-oxoglutarate aminotransferase | 2-oxoglutarate + L-tyrosine zwitterion <-> 3-(4-hydroxyphenyl)pyruvate + L-glutamate | intracellular | 2.6.1.1, 2.6.1.5, 2.6.1.57, 2.6.1.9 | CLL_A0792 or CLL_A3292 | -
MNXR18370_i: 2-polyprenylphenol,NADPH:oxygen oxidoreductase (6-hydroxylating) | H2O + NADP(+) + 2-Polyprenyl-6-hydroxyphenol <-> H(+) + dioxygen + 2-Polyprenylphenol + NADPH | intracellular | - | CLL_A0101 | -
MNXR15867_i: R04987 | 3-(all-trans-octaprenyl)benzene-1,2-diol + H2O + NADP(+) <-> H(+) + 2-octaprenylphenol + dioxygen + NADPH | intracellular | 1.14.13.- | CLL_A0101 | -
MNXR3070_i: chorismate hydroxymutase | chorismate(2-) <-> isochorismate(2-) | intracellular | 5.4.4.2, 5.4.99.6 | - | -

Genes: CLL_A0792, CLL_A3292, CLL_A0101